One subsystem of Rhizobium_leguminosarum_bv._viciae_3841_SEED_model (yw595/SEED), a genome-scale metabolic model of Rhizobium johnstonii 3841: 8 reactions and 10 genes.

1. L-Leucine:2-oxoglutarate aminotransferase, EC 2.6.1.6
   2-Oxoglutarate + L-Leucine <-> L-Glutamate + 4MOP  (cytosol)
   Genes: (peg.1383) or (peg.3306)

2. rxn07432, EC 1.2.4.4
   TPP + H+ + 4MOP -> CO2 + 3-Methyl-1-hydroxybutyl-TPP  (cytosol)
   Genes: peg.6798 and peg.6799

3. rxn07433, EC 1.2.4.4
   Lipoamide + 3-Methyl-1-hydroxybutyl-TPP <-> TPP + S-(3-Methylbutanoyl)-dihydrolipoamide-E  (cytosol)
   Genes: peg.6798 and peg.6799

4. 3-methylbutanoyl-CoA:enzyme N6-(dihydrolipoyl)lysine, EC 2.3.1.168
   Dihydrolipoamide + Isovaleryl-CoA <-> CoA + S-(3-Methylbutanoyl)-dihydrolipoamide-E  (cytosol)
   Genes: peg.6800

5. 3-Methylbutanoyl-CoA:(acceptor) 2,3-oxidoreductase, EC 1.3.99.3
   FAD + Isovaleryl-CoA <-> FADH2 + Dimethylacryloyl-CoA  (cytosol)
   Genes: peg.6791

6. 3-Methylcrotonoyl-CoA:carbon-dioxide ligase (ADP-forming), EC 6.4.1.4
   ATP + H2CO3 + Dimethylacryloyl-CoA <-> ADP + Phosphate + H+ + 3-Methylglutaconyl-CoA  (cytosol)
   Genes: (peg.6789) or (peg.6790)

7. (S)-3-Hydroxy-3-methylglutaryl-CoA acetoacetate-lyase, EC 4.1.3.4
   HMG-CoA <-> Acetyl-CoA + Acetoacetate  (cytosol)
   Genes: peg.6787

8. Acetoacetate:CoA ligase (AMP-forming), EC 6.2.1.16
   ATP + CoA + H+ + Acetoacetate -> PPi + AMP + Acetoacetyl-CoA  (cytosol)
   Genes: peg.812

Genes: peg.1383, peg.3306, peg.6791, peg.6789, peg.6790, peg.6798, peg.6799, peg.6787, peg.6800, peg.812

Subsystem: Leucine Degradation and HMG-CoA Metabolism